119602.564 (emmamglass/PATHGENN): Xylene degradation
Organism: Streptococcus dysgalactiae subsp. equisimilis
3 reactions and 3 genes.
The model file names no subsystems; reactions are grouped by the subsystem or pathway that their identifiers have in BiGG, VMH, KEGG or MetaCyc, so a group may be only a fragment of its pathway.
The model names genes by KEGG entries, such as too:C7K38_03785. These are probably homologs, not this organism's own genes.

1. 4-Methylcatechol:oxygen 2,3-oxidoreductase(decyclizing), EC 1.13.11.2
   4-Methylcatechol + O2 → 2-Hydroxy-5-methyl-cis,cis-muconic semialdehyde + H+  (cytosol)
   Genes: too:C7K38_03785 or sda:GGS_1904

2. 3-Methylcatechol:oxygen 2,3-oxidoreductase(decyclizing), EC 1.13.11.2
   3-Methylcatechol + O2 → 2-Hydroxy-6-oxo-hept-2,4-dienoate + H+  (cytosol)
   Genes: too:C7K38_03785 or sda:GGS_1904

3. 2-Hydroxy-5-Methyl-Cis,Cis-Muconate 2-Oxo-5-Methyl-Cis-Muconate Isomerase, EC 5.3.2.-
   2-Hydroxy-5-methyl-cis,cis-muconate ⇌ 2-Oxo-5-methyl-cis-muconate  (cytosol)
   Genes: sds:SDEG_0898

Genes: too:C7K38_03785, sda:GGS_1904, sds:SDEG_0898